Ochrobactrum_A_rhizosphaerae_MAG_01__testmultiplegenomes.RAST.fbamodel (TheMEMOLab/SalmonMicrobialGenomeAtlas_SMGA): Fatty acid biosynthesis
Organism: an organism or community that the file does not name
28 reactions and 13 genes.
The model file names no subsystems; reactions are grouped by the subsystem or pathway that their identifiers have in BiGG, VMH, KEGG or MetaCyc, so a group may be only a fragment of its pathway.

1. (3R)-3-Hydroxybutanoyl-[acyl-carrier-protein] hydro-lyase (rxn05334_c0), EC 2.3.1.85, 2.3.1.86, 4.2.1.58
   (R)-3-Hydroxyoctanoyl-[acyl-carrier protein] <=> H2O + (2E)-Octenoyl-[acp]  (cytosol_0)
   Genes: Ochrobactrum_A_rhizosphaerae_MAG_01__testmultiplegenomes.RAST.CDS.2984 or Ochrobactrum_A_rhizosphaerae_MAG_01__testmultiplegenomes.RAST.CDS.567

2. Octanoyl acyl carrier protein malonyl CoA C acyltransferasedecarboxylating oxoacyl and enoyl reducing (rxn05325_c0), EC 1.3.1.9, 2.3.1.86
   NADH + H+ + (2E)-Octenoyl-[acp] => NAD + Octanoyl-ACP  (cytosol_0)
   Genes: Ochrobactrum_A_rhizosphaerae_MAG_01__testmultiplegenomes.RAST.CDS.569

3. Octanoyl acyl carrier protein malonyl acyl carrier protein C acyltransferase decarboxylating (rxn05343_c0), EC 2.3.1.179, 2.3.1.180, 2.3.1.41
   Octanoyl-ACP + Malonyl-acyl-carrierprotein- => CO2 + 3-oxodecanoyl-acp + ACP  (cytosol_0)
   Genes: Ochrobactrum_A_rhizosphaerae_MAG_01__testmultiplegenomes.RAST.CDS.3348 or Ochrobactrum_A_rhizosphaerae_MAG_01__testmultiplegenomes.RAST.CDS.568 or Ochrobactrum_A_rhizosphaerae_MAG_01__testmultiplegenomes.RAST.CDS.3349

4. Malonyl CoA acyl carrier protein S malonyltransferase (rxn05465_c0), EC 2.3.1.39, 2.3.1.85, 2.3.1.86
   H+ + Malonyl-CoA + ACP <=> CoA + Malonyl-acyl-carrierprotein-  (cytosol_0)
   Genes: Ochrobactrum_A_rhizosphaerae_MAG_01__testmultiplegenomes.RAST.CDS.3347

5. butyryl acyl carrier protein malonyl acyl carrier protein C acyltransferase decarboxylating (rxn05346_c0), EC 2.3.1.179, 2.3.1.180, 2.3.1.41
   Butyryl-ACP + Malonyl-acyl-carrierprotein- => CO2 + 3-Oxohexanoyl-[acp] + ACP  (cytosol_0)
   Genes: Ochrobactrum_A_rhizosphaerae_MAG_01__testmultiplegenomes.RAST.CDS.3348 or Ochrobactrum_A_rhizosphaerae_MAG_01__testmultiplegenomes.RAST.CDS.568 or Ochrobactrum_A_rhizosphaerae_MAG_01__testmultiplegenomes.RAST.CDS.3349

6. acetyl-CoA:[acyl-carrier-protein] S-acetyltransferase (rxn05349_c0), EC 2.3.1.179, 2.3.1.180, 2.3.1.38
   Acetyl-CoA + ACP <=> CoA + Acetyl-ACP  (cytosol_0)
   Genes: Ochrobactrum_A_rhizosphaerae_MAG_01__testmultiplegenomes.RAST.CDS.3347

7. Acyl acyl carrier protein malonyl acyl carrier protein C acyltransferase decarboxylating (rxn05347_c0), EC 2.3.1.179, 2.3.1.180, 2.3.1.41
   Malonyl-acyl-carrierprotein- + Acetyl-ACP => CO2 + Acetoacetyl-ACP + ACP  (cytosol_0)
   Genes: Ochrobactrum_A_rhizosphaerae_MAG_01__testmultiplegenomes.RAST.CDS.3348 or Ochrobactrum_A_rhizosphaerae_MAG_01__testmultiplegenomes.RAST.CDS.568 or Ochrobactrum_A_rhizosphaerae_MAG_01__testmultiplegenomes.RAST.CDS.3349

8. hexanoyl acyl carrier protein malonyl acyl carrier protein C acyltransferase decarboxylating (rxn05350_c0), EC 2.3.1.179, 2.3.1.180, 2.3.1.41
   H+ + Hexanoyl-ACP + Malonyl-acyl-carrierprotein- => CO2 + 3-oxooctanoyl-acp + ACP  (cytosol_0)
   Genes: Ochrobactrum_A_rhizosphaerae_MAG_01__testmultiplegenomes.RAST.CDS.3348 or Ochrobactrum_A_rhizosphaerae_MAG_01__testmultiplegenomes.RAST.CDS.568 or Ochrobactrum_A_rhizosphaerae_MAG_01__testmultiplegenomes.RAST.CDS.3349

9. FabH (rxn08766_c0), EC 2.3.1.180
   Acetyl-CoA + Malonyl-acyl-carrierprotein- => CoA + CO2 + Acetoacetyl-ACP  (cytosol_0)
   Genes: Ochrobactrum_A_rhizosphaerae_MAG_01__testmultiplegenomes.RAST.CDS.3461

10. Decanoyl acyl carrier protein malonyl acyl carrier protein C acyltransferase decarboxylating (rxn05348_c0), EC 2.3.1.179, 2.3.1.180, 2.3.1.41
   Decanoyl-ACP + Malonyl-acyl-carrierprotein- => CO2 + 3-oxododecanoyl-acp + ACP  (cytosol_0)
   Genes: Ochrobactrum_A_rhizosphaerae_MAG_01__testmultiplegenomes.RAST.CDS.3348 or Ochrobactrum_A_rhizosphaerae_MAG_01__testmultiplegenomes.RAST.CDS.568 or Ochrobactrum_A_rhizosphaerae_MAG_01__testmultiplegenomes.RAST.CDS.3349

11. dodecanoyl acyl carrier protein malonyl acyl carrier protein C acyltransferase decarboxylating (rxn05345_c0), EC 2.3.1.179, 2.3.1.180, 2.3.1.41
   Dodecanoyl-ACP + Malonyl-acyl-carrierprotein- => CO2 + 3-oxotetradecanoyl-acp + ACP  (cytosol_0)
   Genes: Ochrobactrum_A_rhizosphaerae_MAG_01__testmultiplegenomes.RAST.CDS.3348 or Ochrobactrum_A_rhizosphaerae_MAG_01__testmultiplegenomes.RAST.CDS.568 or Ochrobactrum_A_rhizosphaerae_MAG_01__testmultiplegenomes.RAST.CDS.3349

12. 3R 3 Hydroxytetradecanoyl acyl carrier protein NADP plus oxidoreductase (rxn05342_c0), EC 1.1.1.100, 2.3.1.85, 2.3.1.86
   3-oxotetradecanoyl-acp + NADPH => NADP + HMA  (cytosol_0)
   Genes: unknown gene

13. (3R)-3-Hydroxypalmitoyl-[acyl-carrier-protein] hydro-lyase (rxn05335_c0), EC 2.3.1.85, 2.3.1.86, 4.2.1.59
   HMA <=> H2O + (2E)-Tetradecenoyl-[acp]  (cytosol_0)
   Genes: Ochrobactrum_A_rhizosphaerae_MAG_01__testmultiplegenomes.RAST.CDS.567

14. Tetradecanoyl acyl carrier protein malonyl CoA C acyltransferasedecarboxylating oxoacyl and enoyl reducing (rxn05323_c0), EC 1.3.1.9, 2.3.1.86
   NADH + 2 H+ + (2E)-Tetradecenoyl-[acp] => NAD + Myristoyl-ACP  (cytosol_0)
   Genes: Ochrobactrum_A_rhizosphaerae_MAG_01__testmultiplegenomes.RAST.CDS.569

15. Tetradecanoyl acyl carrier protein malonyl acyl carrier protein C acyltransferase decarboxylating (rxn05344_c0), EC 2.3.1.179, 2.3.1.180, 2.3.1.41
   Myristoyl-ACP + Malonyl-acyl-carrierprotein- => CO2 + 3-oxohexadecanoyl-acp + ACP  (cytosol_0)
   Genes: Ochrobactrum_A_rhizosphaerae_MAG_01__testmultiplegenomes.RAST.CDS.3348 or Ochrobactrum_A_rhizosphaerae_MAG_01__testmultiplegenomes.RAST.CDS.568 or Ochrobactrum_A_rhizosphaerae_MAG_01__testmultiplegenomes.RAST.CDS.3349

16. (3R)-3-Hydroxybutanoyl-[acyl-carrier-protein] hydro-lyase (rxn05329_c0), EC 4.2.1.58
   (R)-3-Hydroxybutanoyl-[acyl-carrier protein] <=> H2O + But-2-enoyl-[acyl-carrier protein]  (cytosol_0)
   Genes: Ochrobactrum_A_rhizosphaerae_MAG_01__testmultiplegenomes.RAST.CDS.2984 or Ochrobactrum_A_rhizosphaerae_MAG_01__testmultiplegenomes.RAST.CDS.567

17. Butyryl acyl carrier protein malonyl CoA C acyltransferasedecarboxylating oxoacyl and enoyl reducing (rxn05322_c0), EC 1.3.1.9, 2.3.1.86
   NADH + 2 H+ + But-2-enoyl-[acyl-carrier protein] => NAD + Butyryl-ACP  (cytosol_0)
   Genes: Ochrobactrum_A_rhizosphaerae_MAG_01__testmultiplegenomes.RAST.CDS.569

18. (3R)-3-Hydroxybutanoyl-[acyl-carrier-protein] hydro-lyase (rxn05330_c0), EC 2.3.1.85, 2.3.1.86, 4.2.1.58
   D-3-Hydroxyhexanoyl-[acp] <=> H2O + (2E)-Hexenoyl-[acp]  (cytosol_0)
   Genes: Ochrobactrum_A_rhizosphaerae_MAG_01__testmultiplegenomes.RAST.CDS.2984 or Ochrobactrum_A_rhizosphaerae_MAG_01__testmultiplegenomes.RAST.CDS.567

19. Hexanoyl acyl carrier protein malonyl CoA C acyltransferasedecarboxylating oxoacyl and enoyl reducing (rxn05326_c0), EC 1.3.1.9, 2.3.1.86
   NADH + H+ + (2E)-Hexenoyl-[acp] => NAD + Hexanoyl-ACP  (cytosol_0)
   Genes: Ochrobactrum_A_rhizosphaerae_MAG_01__testmultiplegenomes.RAST.CDS.569

20. Palmitate:CoA ligase (AMP-forming) (rxn00947_c0), EC 6.2.1.3
   ATP + CoA + Palmitate => PPi + AMP + H+ + Palmitoyl-CoA  (cytosol_0)
   Genes: Ochrobactrum_A_rhizosphaerae_MAG_01__testmultiplegenomes.RAST.CDS.3286 or Ochrobactrum_A_rhizosphaerae_MAG_01__testmultiplegenomes.RAST.CDS.1157 or Ochrobactrum_A_rhizosphaerae_MAG_01__testmultiplegenomes.RAST.CDS.2146

21. (3R)-3-Hydroxybutanoyl-[acyl-carrier-protein] hydro-lyase (rxn05331_c0), EC 2.3.1.85, 2.3.1.86, 4.2.1.58
   D-3-Hydroxydodecanoyl-[acp] <=> H2O + (2E)-Dodecenoyl-[acp]  (cytosol_0)
   Genes: Ochrobactrum_A_rhizosphaerae_MAG_01__testmultiplegenomes.RAST.CDS.2984 or Ochrobactrum_A_rhizosphaerae_MAG_01__testmultiplegenomes.RAST.CDS.567

22. Dodecanoyl acyl carrier protein malonyl CoA C acyltransferasedecarboxylating oxoacyl and enoyl reducing (rxn05324_c0), EC 1.3.1.9, 2.3.1.86
   NADH + 2 H+ + (2E)-Dodecenoyl-[acp] => NAD + Dodecanoyl-ACP  (cytosol_0)
   Genes: Ochrobactrum_A_rhizosphaerae_MAG_01__testmultiplegenomes.RAST.CDS.569

23. Acetyl-CoA:carbon-dioxide ligase (ADP-forming) (rxn00533_c0), EC 6.4.1.2
   ATP + Acetyl-CoA + H2CO3 => ADP + Phosphate + H+ + Malonyl-CoA  (cytosol_0)
   Genes: Ochrobactrum_A_rhizosphaerae_MAG_01__testmultiplegenomes.RAST.CDS.1506 or Ochrobactrum_A_rhizosphaerae_MAG_01__testmultiplegenomes.RAST.CDS.901

24. (3R)-3-Hydroxypalmitoyl-[acyl-carrier-protein] hydro-lyase (rxn05332_c0), EC 2.3.1.85, 2.3.1.86, 4.2.1.61
   R-3-hydroxypalmitoyl-acyl-carrierprotein- <=> H2O + (2E)-Hexadecenoyl-[acp]  (cytosol_0)
   Genes: Ochrobactrum_A_rhizosphaerae_MAG_01__testmultiplegenomes.RAST.CDS.2984 or Ochrobactrum_A_rhizosphaerae_MAG_01__testmultiplegenomes.RAST.CDS.567

25. Hexadecanoyl acyl carrier protein malonyl CoA C acyltransferasedecarboxylating oxoacyl and enoyl reducing (rxn05328_c0), EC 1.3.1.9, 2.3.1.86
   NADH + H+ + (2E)-Hexadecenoyl-[acp] => NAD + hexadecanoyl-acp  (cytosol_0)
   Genes: Ochrobactrum_A_rhizosphaerae_MAG_01__testmultiplegenomes.RAST.CDS.569

26. (3R)-3-Hydroxybutanoyl-[acyl-carrier-protein] hydro-lyase (rxn05333_c0), EC 2.3.1.85, 2.3.1.86, 4.2.1.58
   (R)-3-Hydroxydecanoyl-[acyl-carrier protein] <=> H2O + H+ + (2E)-Decenoyl-[acp]  (cytosol_0)
   Genes: Ochrobactrum_A_rhizosphaerae_MAG_01__testmultiplegenomes.RAST.CDS.567

27. Decanoyl acyl carrier protein malonyl CoA C acyltransferasedecarboxylating oxoacyl and enoyl reducing (rxn05327_c0), EC 1.3.1.9, 2.3.1.86
   NADH + 2 H+ + (2E)-Decenoyl-[acp] => NAD + Decanoyl-ACP  (cytosol_0)
   Genes: Ochrobactrum_A_rhizosphaerae_MAG_01__testmultiplegenomes.RAST.CDS.569

28. decenoyl-[acyl-carrier-protein] delta2-trans-delta3-cis-isomerase (rxn07455_c0), EC 5.3.3.14
   (2E)-Decenoyl-[acp] <=> cis-3-Decenoyl-[acyl-carrier protein]  (cytosol_0)
   Genes: Ochrobactrum_A_rhizosphaerae_MAG_01__testmultiplegenomes.RAST.CDS.567 or Ochrobactrum_A_rhizosphaerae_MAG_01__testmultiplegenomes.RAST.CDS.567

Genes: Ochrobactrum_A_rhizosphaerae_MAG_01__testmultiplegenomes.RAST.CDS.2984, Ochrobactrum_A_rhizosphaerae_MAG_01__testmultiplegenomes.RAST.CDS.567, Ochrobactrum_A_rhizosphaerae_MAG_01__testmultiplegenomes.RAST.CDS.3348, Ochrobactrum_A_rhizosphaerae_MAG_01__testmultiplegenomes.RAST.CDS.568, Ochrobactrum_A_rhizosphaerae_MAG_01__testmultiplegenomes.RAST.CDS.3349, Ochrobactrum_A_rhizosphaerae_MAG_01__testmultiplegenomes.RAST.CDS.569, Ochrobactrum_A_rhizosphaerae_MAG_01__testmultiplegenomes.RAST.CDS.3461, Ochrobactrum_A_rhizosphaerae_MAG_01__testmultiplegenomes.RAST.CDS.3347, Ochrobactrum_A_rhizosphaerae_MAG_01__testmultiplegenomes.RAST.CDS.3286, Ochrobactrum_A_rhizosphaerae_MAG_01__testmultiplegenomes.RAST.CDS.1157, Ochrobactrum_A_rhizosphaerae_MAG_01__testmultiplegenomes.RAST.CDS.2146, Ochrobactrum_A_rhizosphaerae_MAG_01__testmultiplegenomes.RAST.CDS.1506, Ochrobactrum_A_rhizosphaerae_MAG_01__testmultiplegenomes.RAST.CDS.901